One subsystem of 1307.4627 (emmamglass/PATHGENN), a genome-scale metabolic model of Streptococcus suis: 17 reactions and 10 genes.
The model file names no subsystems; reactions are grouped by the subsystem or pathway that their identifiers have in BiGG, VMH, KEGG or MetaCyc, so a group may be only a fragment of its pathway.
Identifiers like lrn:CMV25_06685 are KEGG genes, often of other species, which seem to stand in for this genome's matching genes.

1. Valine--Pyruvate Aminotransferase, EC 2.6.1.66
   L-Valine + Pyruvate <-> 3-Methyl-2-oxobutanoate + L-Alanine  (cytosol)
   Genes: lrn:CMV25_06685 or ssk:SSUD12_0338

2. 2-Isopropylmalate Synthase, EC 2.3.3.13, 4.1.3.12
   H2O + Acetyl-CoA + 3-Methyl-2-oxobutanoate -> 2-Isopropylmalate + CoA + H+  (cytosol)
   Genes: sst:SSUST3_1790

3. Isopropylmalate Isomerase, EC 4.2.1.33
   2-Isopropylmalate <-> H2O + 2-Isopropylmaleate  (cytosol)
   Genes: ssui:T15_2019 or ssui:T15_2020

4. Isopropylmalate Isomerase, EC 4.2.1.33
   3-Isopropylmalate <-> 2-Isopropylmaleate + H2O  (cytosol)
   Genes: ssui:T15_2019 or ssui:T15_2020

5. (R)-2-Methylmalate Hydro-Lyase, EC 4.2.1.35
   D-Citramalate <-> H2O + Citraconate  (cytosol)
   Genes: ssui:T15_2019 or ssui:T15_2020

6. 2-methylmaleate hydratase
   Citraconate + H2O <-> D-erythro-3-Methylmalate  (cytosol)
   Genes: ssui:T15_2019 or ssui:T15_2020

7. (2R,3S)-3-methylmalate:NAD+ oxidoreductase, EC 1.1.1.85
   NAD + D-erythro-3-Methylmalate -> 2-Oxobutyrate + NADH + CO2  (cytosol)
   Genes: ssk:SSUD12_1914

8. Acetolactate Synthase, EC 2.2.1.6
   Pyruvate + H+ + 2-Oxobutyrate <-> CO2 + 2-Aceto-2-hydroxybutanoate  (cytosol)
   Genes: srp:SSUST1_1774 or srp:SSUST1_1773

9. (S)-2-Aceto-2-hydroxybutanoate:NADP+ oxidoreductase (isomerizing), EC 1.1.1.86, 5.4.99.3
   2-Aceto-2-hydroxybutanoate <-> (R)-3-Hydroxy-3-methyl-2-oxopentanoate  (cytosol)
   Genes: ssb:SSUBM407_1752

10. (R)-2,3-Dihydroxy-3-methylpentanoate:NADP+ oxidoreductase, EC 1.1.1.86
   2,3-Dihydroxy-3-methylvalerate + NADP <-> NADPH + H+ + (R)-3-Hydroxy-3-methyl-2-oxopentanoate  (cytosol)
   Genes: ssb:SSUBM407_1752

11. (2R,3S)-3-isopropylmalate:NAD+ oxidoreductase, EC 1.1.1.85
   NAD + 3-Isopropylmalate <-> 2-isopropyl-3-oxosuccinate + NADH + H+  (cytosol)
   Genes: ssk:SSUD12_1914

12. (S)-2-acetolactate pyruvate-lyase (carboxylating), EC 2.2.1.6, 4.1.3.18
   2 Pyruvate + H+ -> CO2 + (2S)-2-hydroxy-2-methyl-3-oxobutanoate  (cytosol)
   Genes: srp:SSUST1_1774 or srp:SSUST1_1773

13. (R)-2,3-Dihydroxy-3-methylbutanoate:NADP+ oxidoreductase (isomerizing), EC 1.1.1.86
   NADPH + H+ + (2S)-2-hydroxy-2-methyl-3-oxobutanoate <-> (2R)-2,3-dihydroxy-3-methylbutanoate + NADP  (cytosol)
   Genes: ssb:SSUBM407_1752

14. (R)-2,3-Dihydroxy-3-methylbutanoate hydro-lyase, EC 4.2.1.9
   (2R)-2,3-dihydroxy-3-methylbutanoate -> H2O + 3-Methyl-2-oxobutanoate  (cytosol)
   Genes: ssut:TL13_1677

15. (S)-2-Acetolactate methylmutase, EC 1.1.1.86, 5.4.99.3
   (2S)-2-hydroxy-2-methyl-3-oxobutanoate <-> 2-Oxo-3-hydroxyisovalerate  (cytosol)
   Genes: ssb:SSUBM407_1752

16. (R)-2,3-Dihydroxy-3-methylbutanoate:NADP+ oxidoreductase, EC 1.1.1.86
   NADP + 2,3-Dihydroxy-isovalerate <-> NADPH + H+ + 2-Oxo-3-hydroxyisovalerate  (cytosol)
   Genes: ssb:SSUBM407_1752

17. Dihydroxy-Acid Dehydratase, EC 4.2.1.9
   2,3-Dihydroxy-3-methylvalerate -> H2O + 3MOP  (cytosol)
   Genes: ssut:TL13_1677

Subsystem: Valine, leucine and isoleucine biosynthesis